L-aspartate degradation I in Isoalcanivorax pacificus
Subsystem of Alcanivorax-pacificus (paromita98/RECONSTRUCTION-OF-GENOME-SCALE-METABOLIC-MODEL), a genome-scale metabolic model of Isoalcanivorax pacificus. It holds 7 reactions and 4 genes.

1. L-Aspartate:2-oxoglutarate aminotransferase (rxn00260_c0), EC 2.6.1.1
   2-Oxoglutarate + L-Aspartate <=> L-Glutamate + Oxaloacetate  (cytosol)
   Genes: NZ_CP004387_1_2312450_2313616 or NZ_CP004387_1_766804_765707

2. L-Phenylalanine:2-oxoglutarate aminotransferase (rxn00493_c0), EC 2.6.1.1, 2.6.1.57, 2.6.1.27
   2-Oxoglutarate + L-Phenylalanine <=> L-Glutamate + Phenylpyruvate  (cytosol)
   Genes: NZ_CP004387_1_2312459_2313628 or NZ_CP004387_1_766804_765707

3. L-Tyrosine:2-oxoglutarate aminotransferase (rxn00527_c0), EC 2.6.1.1
   2-Oxoglutarate + L-Tyrosine <=> L-Glutamate + p-hydroxyphenylpyruvate  (cytosol)
   Genes: NZ_CP004387_1_2312450_2313616 or NZ_CP004387_1_766804_765707 or NZ_CP004387_1_892379_893545

4. L-Cysteine:2-oxoglutarate aminotransferase (rxn00647_c0), EC 2.6.1.1
   2-Oxoglutarate + L-Cysteine <=> L-Glutamate + Mercaptopyruvate  (cytosol)
   Genes: NZ_CP004387_1_2312450_2313616 or NZ_CP004387_1_766804_765707

5. L-Cysteate:2-oxoglutarate aminotransferase (rxn01757_c0), EC 2.6.1.1
   2-Oxoglutarate + L-Cysteate <=> L-Glutamate + 3-Sulfopyruvate  (cytosol)
   Genes: NZ_CP004387_1_2312450_2313616 or NZ_CP004387_1_766804_765707

6. 3-Sulfino-L-alanine:2-oxoglutarate aminotransferase (rxn01906_c0), EC 2.6.1.1
   2-Oxoglutarate + 3-Sulfinoalanine <=> L-Glutamate + 3-Sulfinopyruvate  (cytosol)
   Genes: NZ_CP004387_1_2312450_2313616 or NZ_CP004387_1_766804_765707

7. L-erythro-4-Hydroxyglutamate:2-oxoglutarate aminotransferase (rxn15507_c0), EC 2.6.1.1
   2-Oxoglutarate + (2S,4R)-2-amino-4-hydroxypentanedioate <=> L-Glutamate + (2R)-2-hydroxy-4-oxopentanedioate  (cytosol)
   Genes: NZ_CP004387_1_2312450_2313616 or NZ_CP004387_1_766804_765707